One subsystem of 1382925.3 (emmamglass/reconstructor), a genome-scale metabolic model of Helicobacter pylori oki673: 7 reactions and 7 genes.
The model file names no subsystems; reactions are grouped by the subsystem or pathway that their identifiers have in BiGG, VMH, KEGG or MetaCyc, so a group may be only a fragment of its pathway.
Identifiers like hhp:HPSH112_00860 are KEGG genes, often of other species, which seem to stand in for this genome's matching genes.

- D-fructose-1-phosphate <=> D-Glyceraldehyde + Glycerone-phosphate in the cytosol. D-Fructose 1-phosphate D-glyceraldehyde-3-phosphate-lyase (EC 4.1.2.13), encoded by hhp:HPSH112_00860.
- L-Fuculose1-phosphate <=> L-Lactaldehyde + Glycerone-phosphate in the cytosol. L-Fuculose-1-Phosphate Lactaldehyde-Lyase (EC 4.1.2.17), encoded by hpyg:HPOKI673_00640.
- D-Mannose1-phosphate <=> D-mannose-6-phosphate in the cytosol. D-Mannose 6-phosphate 1,6-phosphomutase (EC 5.4.2.8), encoded by hpye:HPOKI154_06445.
- D-Allose 6-phosphate <=> Allulose 6-phosphate in the cytosol. D-Allose-6-Phosphate Aldose-Ketose-Isomerase (EC 5.3.1.-), encoded by hpye:HPOKI154_02945.
- GTP + D-Mannose1-phosphate => PPi + GDP-mannose in the cytosol. Mannose-1-Phosphate Guanylyltransferase (EC 2.7.7.13), encoded by hpyg:HPOKI673_07810.
- GDP-mannose => GDP-4-dehydro-D-rhamnose + H2O in the cytosol. GDP-D-mannose 4,6-dehydratase (EC 4.2.1.47), encoded by hpyg:HPOKI673_07805.
- NADPH + H+ + GDP-4-dehydro-D-rhamnose <=> GDP-L-fucose + NADP in the cytosol. GDP-L-fucose synthase (EC 1.1.1.271), encoded by hpyg:HPOKI673_07800.

Genes: hhp:HPSH112_00860, hpyg:HPOKI673_07805, hpye:HPOKI154_06445, hpyg:HPOKI673_00640, hpye:HPOKI154_02945, hpyg:HPOKI673_07810, hpyg:HPOKI673_07800

Subsystem: Fructose and mannose metabolism